Cyanoamino acid metabolism in Staphylococcus aureus (strain JH9)
Subsystem of Path2Models BMID000000141412, a genome-scale metabolic model of Staphylococcus aureus (strain JH9). It holds 5 reactions and 4 genes.
The model assigns no subsystems; reactions are grouped by the KEGG pathway of their KEGG reaction, so a group may be only a fragment of its pathway. Arrows are two-way because the pipeline did not curate directions.

reaction | equation | compartment | EC | gene rule | PMID
MNXR2619_i: 5,10-Methylenetetrahydrofolate:glycine hydroxymethyltransferase | (6R)-5,10-methylenetetrahydrofolate + H2O + glycine <=> L-serine + (6S)-5,6,7,8-tetrahydrofolate | intracellular | 2.1.2.1 | SaurJH9_2149 or SaurJH9_1595 | -
MNXR41383_i: (5-Glutamyl)-peptide:amino-acid 5-glutamyltransferase | H2O + gamma-Glutamyl-beta-cyanoalanine <=> H(+) + 3-cyano-L-alaninate + L-glutamate | intracellular | 2.3.2.2 | SaurJH9_0194 | -
MNXR59575_i: gamma-Glutamyl-beta-aminopropiononitrile amidohydrolase | H2O + gamma-glutamyl-beta-aminopropiononitrile <=> β-aminopropionitrile + L-glutamate | intracellular | 2.3.2.2 | SaurJH9_0194 | -
MNXR842_i: L-Asparagine amidohydrolase | NH4(+) + L-aspartate(1-) <=> L-asparagine zwitterion + H2O | intracellular | 3.5.1.1, 3.5.1.38, 3.5.5.4 | SaurJH9_1535 | -
MNXR844_i: L-aspartate:ammonia ligase (AMP-forming) | H(+) + diphosphate(3-) + AMP + L-asparagine zwitterion <=> NH4(+) + ATP + L-aspartate(1-) | intracellular | 6.3.1.1, 6.3.5.4 | SaurJH9_1535 | -

Genes: SaurJH9_1535, SaurJH9_2149, SaurJH9_1595, SaurJH9_0194